Biosynthesis of cofactors - Bacillus cereus F837/76 (part 2 of 2)
KEGG pathway bcf01240
Organism: Bacillus cereus F837/76 (Prokaryotes > Bacteria > Bacilli > Bacillus)
The steps and any description are KEGG's general ones. This genome's genes are matched to them by orthology.

Molybdenum cofactor biosynthesis, GTP => molybdenum cofactor (module M00880, complete in this genome)
4) Molybdopterin => Adenylated molybdopterin. ATP + Molybdopterin <=> Diphosphate + Adenylated molybdopterin (R09726, EC 2.7.7.75). Catalysed by molybdopterin adenylyltransferase: bcf_23905.
5) Adenylated molybdopterin => Molybdoenzyme molybdenum cofactor. Adenylated molybdopterin + Molybdate <=> Molybdoenzyme molybdenum cofactor + AMP + H2O (R09735, EC 2.10.1.1). Catalysed by molybdopterin molybdotransferase: bcf_10540, bcf_17675, bcf_23695.

Adenine ribonucleotide biosynthesis, IMP => ADP,ATP (module M00049, complete in this genome)
1) IMP => N6-(1,2-Dicarboxyethyl)-AMP. GTP + IMP + L-Aspartate <=> GDP + Orthophosphate + N6-(1,2-Dicarboxyethyl)-AMP (R01135, EC 6.3.4.4). Catalysed by adenylosuccinate synthase: bcf_27465.
2) N6-(1,2-Dicarboxyethyl)-AMP => AMP. N6-(1,2-Dicarboxyethyl)-AMP <=> Fumarate + AMP (R01083, EC 4.3.2.2). Catalysed by adenylosuccinate lyase: bcf_01680.
3) AMP => ADP. ATP + AMP <=> 2 ADP (R00127, EC 2.7.4.3). Catalysed by adenylate kinase: bcf_00785.
4) ADP => ATP. ATP + NDP <=> ADP + Nucleoside triphosphate (R00331, EC 2.7.4.6). Catalysed by nucleoside-diphosphate kinase: bcf_07670.

C1-unit interconversion, prokaryotes (module M00140, complete in this genome)
1) Tetrahydrofolate => 5,10-Methylenetetrahydrofolate. 5,10-Methylenetetrahydrofolate + Glycine + H2O <=> Tetrahydrofolate + L-Serine (R00945, EC 2.1.2.1). Catalysed by glycine hydroxymethyltransferase: bcf_26670.
2) 5,10-Methylenetetrahydrofolate <=> 5,10-Methenyltetrahydrofolate. 5,10-Methylenetetrahydrofolate + NADP+ <=> 5,10-Methenyltetrahydrofolate + NADPH (R01220, EC 1.5.1.5). Catalysed by methylenetetrahydrofolate dehydrogenase (NADP+) / methenyltetrahydrofolate cyclohydrolase: bcf_20780.
3) 5,10-Methenyltetrahydrofolate <=> 10-Formyltetrahydrofolate. 5,10-Methenyltetrahydrofolate + H2O <=> 10-Formyltetrahydrofolate + H+ (R01655, EC 3.5.4.9). Catalysed by methylenetetrahydrofolate dehydrogenase (NADP+) / methenyltetrahydrofolate cyclohydrolase: bcf_20780.
4) 10-Formyltetrahydrofolate => Tetrahydrofolate. Tetrahydrofolate + Formate + ATP <=> ADP + Orthophosphate + 10-Formyltetrahydrofolate (R00943, EC 6.3.4.3). Catalysed by formate--tetrahydrofolate ligase: bcf_10415.

Lipoic acid biosynthesis, animals and bacteria, octanoyl-ACP => dihydrolipoyl-H => dihydrolipoyl-E2 (module M00883, complete in this genome)
1) Octanoyl-[acp] => [Glycine cleavage system H]-N6-octanoyl-L-lysine. Octanoyl-[acp] + Glycine cleavage system H <=> [Glycine cleavage system H]-N6-octanoyl-L-lysine + Acyl-carrier protein (R12428, EC 2.3.1.181). Catalysed by lipoyl(octanoyl) transferase: bcf_20925.
2) [Glycine cleavage system H]-N6-octanoyl-L-lysine => Dihydrolipoylprotein. [Glycine cleavage system H]-N6-octanoyl-L-lysine + [Fe-S] cluster scaffold protein carrying a [4Fe-4S]2+ cluster + 2 S-Adenosyl-L-methionine + 2 Reduced [2Fe-2S] ferredoxin + 8 H+ <=> Dihydrolipoylprotein + [Fe-S] cluster scaffold protein + 2 Hydrogen sulfide + 4 Fe2+ + 2 L-Methionine + 2 5'-Deoxyadenosine + 2 Oxidized [2Fe-2S] ferredoxin (R12424, EC 2.8.1.8). Catalysed by lipoyl synthase: bcf_24905.
3) Dihydrolipoylprotein => Enzyme N6-(dihydrolipoyl)lysine. Dihydrolipoylprotein + Lipoyl-carrier protein E2 <=> Glycine cleavage system H + Enzyme N6-(dihydrolipoyl)lysine (R12432, EC 2.3.1.204). Catalysed by lipoyl-[GcvH]:protein N-lipoyltransferase: bcf_27045.

Heme biosynthesis, plants and bacteria, glutamate => heme (module M00121, partly present)
1) L-Glutamate => L-Glutamyl-tRNA(Glu). tRNA(Glu) + L-Glutamate + ATP <=> L-Glutamyl-tRNA(Glu) + Diphosphate + AMP (R05578, EC 6.1.1.24). Catalysed by nondiscriminating glutamyl-tRNA synthetase: bcf_00560.
2) L-Glutamyl-tRNA(Glu) => (S)-4-Amino-5-oxopentanoate. Reaction R04109 (bcf_22340), as in step 1 of module M00926.
3) (S)-4-Amino-5-oxopentanoate => 5-Aminolevulinate. Reaction R02272 (bcf_02600, bcf_22315), as in step 2 of module M00926.
4) 5-Aminolevulinate => Porphobilinogen. Reaction R00036 (bcf_22320), as in step 3 of module M00926.
5) Porphobilinogen => Hydroxymethylbilane. Reaction R00084 (bcf_22330), as in step 4 of module M00926.
6) Hydroxymethylbilane => Uroporphyrinogen III. Reaction R03165 (bcf_22325, bcf_10580), as in step 5 of module M00926.
7) Uroporphyrinogen III => Coproporphyrinogen III. Reaction R03197 (bcf_05410), as in step 6 of module M00926.
8) Coproporphyrinogen III => Protoporphyrinogen IX. Coproporphyrinogen III + 2 S-Adenosyl-L-methionine <=> Protoporphyrinogen IX + 2 CO2 + 2 L-Methionine + 2 5'-Deoxyadenosine (R06895, EC 1.3.98.3). Catalysed by oxygen-independent coproporphyrinogen III oxidase: bcf_04505, bcf_21465.
9) Protoporphyrinogen IX => Protoporphyrin. Protoporphyrinogen IX + 3 Oxygen <=> Protoporphyrin + 3 Hydrogen peroxide (R03222, EC 1.3.3.4). Catalysed by protoporphyrinogen/coproporphyrinogen III oxidase: bcf_05420, bcf_12035.
10) Protoporphyrin => Heme. Protoporphyrin + Fe2+ <=> Heme + 2 H+ (R00310, EC 4.98.1.1). Catalysed by protoporphyrin/coproporphyrin ferrochelatase: bcf_05415, bcf_05795.

Thiamine biosynthesis, prokaryotes, AIR (+ DXP/glycine) => TMP/TPP (module M00895, partly present)
1) Sulfur-carrier protein => Adenylyl-[sulfur-carrier protein]. Sulfur-carrier protein + ATP <=> Adenylyl-[sulfur-carrier protein] + Diphosphate (R07459, EC 2.7.7.73). Catalysed by sulfur carrier protein ThiS adenylyltransferase: bcf_03865.
2) Adenylyl-[sulfur-carrier protein] => Thiocarboxy-[sulfur-carrier protein]. [Enzyme]-S-sulfanylcysteine + Adenylyl-[sulfur-carrier protein] + Reduced acceptor <=> AMP + Thiocarboxy-[sulfur-carrier protein] + [Enzyme]-cysteine + Acceptor (R07461, EC 2.8.1.4). Catalysed by tRNA uracil 4-sulfurtransferase: bcf_23315.
3) New starting compound: Glycine => Iminoglycine. Glycine + Oxygen <=> Iminoglycine + Hydrogen peroxide (R07463, EC 1.4.3.19). Catalysed by glycine oxidase: bcf_03850.
4) 1-Deoxy-D-xylulose 5-phosphate + Iminoglycine + Thiocarboxy-[sulfur-carrier protein] => 2-[(2R,5Z)-2-Carboxy-4-methylthiazol-5(2H)-ylidene]ethyl phosphate. 1-Deoxy-D-xylulose 5-phosphate + Iminoglycine + Thiocarboxy-[sulfur-carrier protein] <=> 2-[(2R,5Z)-2-Carboxy-4-methylthiazol-5(2H)-ylidene]ethyl phosphate + Sulfur-carrier protein + 2 H2O (R10247, EC 2.8.1.10). Catalysed by thiazole synthase: bcf_03860.
5) 2-[(2R,5Z)-2-Carboxy-4-methylthiazol-5(2H)-ylidene]ethyl phosphate <=> 2-(2-Carboxy-4-methylthiazol-5-yl)ethyl phosphate (R09977, EC 5.3.99.10). Catalysed by thiazole tautomerase (transcriptional regulator TenI): bcf_03845.
6) New starting compound: Aminoimidazole ribotide => 4-Amino-2-methyl-5-(phosphooxymethyl)pyrimidine. Aminoimidazole ribotide + S-Adenosyl-L-methionine <=> 4-Amino-2-methyl-5-(phosphooxymethyl)pyrimidine + 5'-Deoxyadenosine + L-Methionine + Formate + CO (R03472, EC 4.1.99.17). Catalysed by phosphomethylpyrimidine synthase: bcf_26180.
7) 4-Amino-2-methyl-5-(phosphooxymethyl)pyrimidine => 4-Amino-5-hydroxymethyl-2-methylpyrimidine diphosphate. ATP + 4-Amino-2-methyl-5-(phosphooxymethyl)pyrimidine <=> ADP + 4-Amino-5-hydroxymethyl-2-methylpyrimidine diphosphate (R04509, EC 2.7.4.7). Catalysed by hydroxymethylpyrimidine/phosphomethylpyrimidine kinase: bcf_03870.
8) 4-Amino-5-hydroxymethyl-2-methylpyrimidine diphosphate + 2-(2-Carboxy-4-methylthiazol-5-yl)ethyl phosphate => Thiamin monophosphate. 4-Amino-5-hydroxymethyl-2-methylpyrimidine diphosphate + 2-(2-Carboxy-4-methylthiazol-5-yl)ethyl phosphate <=> Thiamin monophosphate + Diphosphate + CO2 (R10712, EC 2.5.1.3). Catalysed by thiamine-phosphate pyrophosphorylase: bcf_02130.
9) Thiamin monophosphate => Thiamin diphosphate. Reaction R00617. No gene is listed for this step.

NAD biosynthesis, tryptophan => quinolinate => NAD (module M00912, partly present)
1) L-Tryptophan => L-Formylkynurenine. L-Tryptophan + Oxygen <=> L-Formylkynurenine (R00678, EC 1.13.11.11). Catalysed by tryptophan 2,3-dioxygenase: bcf_13470.
2) L-Formylkynurenine => L-Kynurenine. L-Formylkynurenine + H2O <=> Formate + L-Kynurenine (R01959, EC 3.5.1.9). Catalysed by arylformamidase: bcf_13475.
3) L-Kynurenine => 3-Hydroxy-L-kynurenine. Reaction R01960. No gene is listed for this step.
4) 3-Hydroxy-L-kynurenine => 3-Hydroxyanthranilate. 3-Hydroxy-L-kynurenine + H2O <=> 3-Hydroxyanthranilate + L-Alanine (R02668, EC 3.7.1.3). Catalysed by kynureninase: bcf_13480.
5) 3-Hydroxyanthranilate => 2-Amino-3-carboxymuconate semialdehyde. 3-Hydroxyanthranilate + Oxygen <=> 2-Amino-3-carboxymuconate semialdehyde (R02665, EC 1.13.11.6). Catalysed by 3-hydroxyanthranilate 3,4-dioxygenase: bcf_10185.
6) 2-Amino-3-carboxymuconate semialdehyde => Quinolinate. Quinolinate + H2O <=> 2-Amino-3-carboxymuconate semialdehyde (R04293). Non-enzymatic.
7) Quinolinate => Nicotinate D-ribonucleotide. Reaction R03348 (bcf_22035), as in step 3 of module M00115.
8) Nicotinate D-ribonucleotide => Deamino-NAD+. Reaction R03005 (bcf_21545), as in step 4 of module M00115.
9) Deamino-NAD+ => NAD+. Reaction R00189 (bcf_09835), as in step 5 of module M00115.

De novo pyrimidine biosynthesis, glutamine (+ PRPP) => UMP (module M00051, partly present)
1) L-Glutamine => Carbamoyl phosphate. 2 ATP + L-Glutamine + HCO3- + H2O <=> 2 ADP + Orthophosphate + L-Glutamate + Carbamoyl phosphate (R00575, EC 6.3.5.5). Catalysed by carbamoyl-phosphate synthase large subunit: bcf_19305; carbamoyl-phosphate synthase small subunit: bcf_19310.
2) Carbamoyl phosphate => N-Carbamoyl-L-aspartate. Carbamoyl phosphate + L-Aspartate <=> Orthophosphate + N-Carbamoyl-L-aspartate (R01397, EC 2.1.3.2). Catalysed by aspartate carbamoyltransferase catalytic subunit: bcf_19320.
3) N-Carbamoyl-L-aspartate => (S)-Dihydroorotate. (S)-Dihydroorotate + H2O <=> N-Carbamoyl-L-aspartate (R01993, EC 3.5.2.3). Catalysed by dihydroorotase: bcf_19315, bcf_24305.
4) (S)-Dihydroorotate => Orotate. (S)-Dihydroorotate + NAD+ <=> Orotate + H+ + NADH (R01869, EC 1.3.1.14). Catalysed by dihydroorotate dehydrogenase electron transfer subunit: bcf_19300; dihydroorotate dehydrogenase (NAD+) catalytic subunit: bcf_19295.
5) Orotate + 5-Phospho-alpha-D-ribose 1-diphosphate => Orotidine 5'-phosphate. Orotidine 5'-phosphate + Diphosphate <=> Orotate + 5-Phospho-alpha-D-ribose 1-diphosphate (R01870, EC 2.4.2.10). Catalysed by orotate phosphoribosyltransferase: bcf_19285.
6) Orotidine 5'-phosphate => UMP. Orotidine 5'-phosphate <=> UMP + CO2 (R00965, EC 4.1.1.23). Catalysed by orotidine-5'-phosphate decarboxylase: bcf_19290.

Further reactions
  2-Methoxy-6-all-trans-polyprenyl-1,4-benzoquinol => 5-Methoxy-2-methyl-3-(all-trans-polyprenyl)benzene-1,4-diol. S-Adenosyl-L-methionine + 2-Methoxy-6-all-trans-polyprenyl-1,4-benzoquinol <=> S-Adenosyl-L-homocysteine + 5-Methoxy-2-methyl-3-(all-trans-polyprenyl)benzene-1,4-diol (R09737, EC 2.1.1.201). Catalysed by demethylmenaquinone methyltransferase / 2-methoxy-6-polyprenyl-1,4-benzoquinol methylase: bcf_07660.
  Cob(II)yrinate a,c diamide => Adenosyl cobyrinate a,c diamide. 2 ATP + 2 Cob(II)yrinate a,c diamide + [Reduced NADPH---hemoprotein reductase] <=> 2 Triphosphate + 2 Adenosyl cobyrinate a,c diamide + [Oxidized NADPH---hemoprotein reductase] (R12184, EC 2.5.1.17). Catalysed by cob(I)alamin adenosyltransferase: bcf_07480.
  D-Fructose 6-phosphate => D-Mannose 6-phosphate. D-Mannose 6-phosphate <=> D-Fructose 6-phosphate (R00772, EC 5.3.1.8). Catalysed by mannose-6-phosphate isomerase: bcf_26370, bcf_26400.
  D-Glucose 1-phosphate => UDP-glucose. UTP + D-Glucose 1-phosphate <=> Diphosphate + UDP-glucose (R00289, EC 2.7.7.9). Catalysed by UTP--glucose-1-phosphate uridylyltransferase: bcf_24660, bcf_26445.
  UDP-glucose => UDP-glucuronate. UDP-glucose + H2O + 2 NAD+ <=> UDP-glucuronate + 2 NADH + 2 H+ (R00286, EC 1.1.1.22). Catalysed by UDPglucose 6-dehydrogenase: bcf_26015, bcf_26420.
  2-Oxo-3-hydroxy-4-phosphobutanoate <=> O-Phospho-4-hydroxy-L-threonine. O-Phospho-4-hydroxy-L-threonine + 2-Oxoglutarate <=> 2-Oxo-3-hydroxy-4-phosphobutanoate + L-Glutamate (R05085, EC 2.6.1.52). Catalysed by phosphoserine aminotransferase: bcf_16170.
  Thiamin monophosphate => Thiamine. Thiamin monophosphate + H2O <=> Thiamine + Orthophosphate (R02135, EC 3.1.3.1). Catalysed by alkaline phosphatase: bcf_14650, bcf_21615.
  Thiamine => Thiamin diphosphate. ATP + Thiamine <=> AMP + Thiamin diphosphate (R00619, EC 2.7.6.2). Catalysed by thiamine pyrophosphokinase: bcf_19165.
  3-Aminopropanal => beta-Alanine. 3-Aminopropanal + NAD+ + H2O <=> beta-Alanine + NADH + H+ (R00904, EC 1.2.1.3). Catalysed by aldehyde dehydrogenase (NAD+): bcf_06510, bcf_13855, bcf_17615.
  8-Amino-7-(carboxyamino)nonanoate => Dethiobiotin. 8-Amino-7-(carboxyamino)nonanoate + ATP <=> Dethiobiotin + ADP + Orthophosphate (R12934, EC 6.3.3.3). Catalysed by dethiobiotin synthetase: bcf_20490.
  [Lipoyl-carrier protein E2]-N6-octanoyl-L-lysine => Enzyme N6-(dihydrolipoyl)lysine. [Lipoyl-carrier protein E2]-N6-octanoyl-L-lysine + [Fe-S] cluster scaffold protein carrying a [4Fe-4S]2+ cluster + 2 S-Adenosyl-L-methionine + 2 Reduced [2Fe-2S] ferredoxin + 8 H+ <=> Enzyme N6-(dihydrolipoyl)lysine + [Fe-S] cluster scaffold protein + 2 Hydrogen sulfide + 4 Fe2+ + 2 L-Methionine + 2 5'-Deoxyadenosine + 2 Oxidized [2Fe-2S] ferredoxin (R12423, EC 2.8.1.8). Catalysed by lipoyl synthase: bcf_24905.
  Fe-coproporphyrin III => Heme. Fe-coproporphyrin III + 2 S-Adenosyl-L-methionine <=> Heme + 2 CO2 + 2 5'-Deoxyadenosine + 2 L-Methionine (R12002, EC 1.3.98.6). Catalysed by AdoMet-dependent heme synthase: bcf_09195.
  D-Ribose 5-phosphate + D-Glyceraldehyde 3-phosphate + L-Glutamine => Pyridoxal phosphate. D-Ribose 5-phosphate + D-Glyceraldehyde 3-phosphate + L-Glutamine <=> Pyridoxal phosphate + L-Glutamate + 3 H2O + Orthophosphate (R10089, EC 4.3.3.6). Catalysed by pyridoxal 5'-phosphate synthase pdxS subunit: bcf_00080; pyridoxal 5'-phosphate synthase pdxT subunit: bcf_00085.
  4-Amino-4-deoxychorismate => 4-Aminobenzoate. 4-Amino-4-deoxychorismate <=> 4-Aminobenzoate + Pyruvate (R05553, EC 4.1.3.38). Catalysed by 4-amino-4-deoxychorismate lyase: bcf_00405.
  Phylloquinone => Phylloquinol. Phylloquinone + NADH + H+ <=> Phylloquinol + NAD+ (R03816, EC 1.6.5.2). Catalysed by NAD(P)H dehydrogenase (quinone): bcf_16345, bcf_24830.
  Heme => Heme O. Heme + H2O + trans,trans-Farnesyl diphosphate <=> Heme O + Diphosphate (R07411, EC 2.5.1.141). Catalysed by heme o synthase: bcf_19600.
  Heme O => Heme A. Heme O + H2O + 2 Acceptor <=> Heme A + 2 Reduced acceptor (R07412, EC 1.17.99.9). Catalysed by heme a synthase: bcf_19605.
  GTP => 7,8-Dihydroneopterin 3'-triphosphate. GTP + H2O <=> 7,8-Dihydroneopterin 3'-triphosphate + Formate (R00424, EC 3.5.4.16). Catalysed by GTP cyclohydrolase IA: bcf_07650.
  7,8-Dihydroneopterin 3'-triphosphate => 6-Pyruvoyltetrahydropterin. 7,8-Dihydroneopterin 3'-triphosphate <=> 6-Pyruvoyltetrahydropterin + Triphosphate (R04286, EC 4.2.3.12). Catalysed by 6-pyruvoyltetrahydropterin/6-carboxytetrahydropterin synthase: bcf_06795.
  4-Methyl-5-(2-phosphooxyethyl)thiazole + 4-Amino-5-hydroxymethyl-2-methylpyrimidine diphosphate => Thiamin monophosphate. 4-Amino-5-hydroxymethyl-2-methylpyrimidine diphosphate + 4-Methyl-5-(2-phosphooxyethyl)thiazole <=> Diphosphate + Thiamin monophosphate (R03223, EC 2.5.1.3). Catalysed by thiamine-phosphate pyrophosphorylase: bcf_02130.
  Menaquinone => Menaquinol. Menaquinone + H+ + NADH <=> Menaquinol + NAD+ (R02964, EC 1.6.5.2). Catalysed by NAD(P)H dehydrogenase (quinone): bcf_16345, bcf_24830.
  NAD+ => NADP+. ATP + NAD+ <=> ADP + NADP+ (R00104, EC 2.7.1.23). Catalysed by NAD+ kinase: bcf_06040, bcf_23290.
  Dihydrofolate <=> Folate. Dihydrofolate + NAD+ <=> Folate + NADH + H+ (R02235, EC 1.5.1.3). Catalysed by dihydrofolate reductase: bcf_11225.
  Folate => Tetrahydrofolate. Tetrahydrofolate + 2 NAD+ <=> Folate + 2 NADH + 2 H+ (R00937, EC 1.5.1.3). Catalysed by dihydrofolate reductase: bcf_11225.
  Tetrahydrofolate <=> THF-L-glutamate. ATP + Tetrahydrofolate + L-Glutamate <=> ADP + Orthophosphate + THF-L-glutamate (R00942, EC 6.3.2.17). Catalysed by dihydrofolate synthase / folylpolyglutamate synthase: bcf_22295.
  Folate => Tetrahydrofolate. Tetrahydrofolate + 2 NADP+ <=> Folate + 2 NADPH + 2 H+ (R00940, EC 1.5.1.3). Catalysed by dihydrofolate reductase: bcf_11225.
  Dihydrofolate <=> Folate. Dihydrofolate + NADP+ <=> Folate + NADPH + H+ (R02236, EC 1.5.1.3). Catalysed by dihydrofolate reductase: bcf_11225.
  Thiamine => 5-(2-Hydroxyethyl)-4-methylthiazole + 4-Amino-5-hydroxymethyl-2-methylpyrimidine. Thiamine + H2O <=> 4-Amino-5-hydroxymethyl-2-methylpyrimidine + 5-(2-Hydroxyethyl)-4-methylthiazole + H+ (R02133, EC 3.5.99.2). Catalysed by thiaminase (transcriptional activator TenA): bcf_03825.
  4-Amino-5-hydroxymethyl-2-methylpyrimidine => 4-Amino-2-methyl-5-(phosphooxymethyl)pyrimidine. ATP + 4-Amino-5-hydroxymethyl-2-methylpyrimidine <=> ADP + 4-Amino-2-methyl-5-(phosphooxymethyl)pyrimidine (R03471, EC 2.7.1.49). Catalysed by hydroxymethylpyrimidine/phosphomethylpyrimidine kinase: bcf_03870.
  5-(2-Hydroxyethyl)-4-methylthiazole => 4-Methyl-5-(2-phosphooxyethyl)thiazole. ATP + 5-(2-Hydroxyethyl)-4-methylthiazole <=> ADP + 4-Methyl-5-(2-phosphooxyethyl)thiazole (R04448, EC 2.7.1.50). Catalysed by hydroxyethylthiazole kinase: bcf_02125.
  Enzyme N6-(dihydrolipoyl)lysine <=> Enzyme N6-(lipoyl)lysine. Enzyme N6-(dihydrolipoyl)lysine + NAD+ <=> Enzyme N6-(lipoyl)lysine + NADH + H+ (R07618, EC 1.8.1.4). Catalysed by dihydrolipoyl dehydrogenase: bcf_13570, bcf_19720, bcf_20690.
  Pyridoxal <=> Pyridoxal phosphate. ATP + Pyridoxal <=> ADP + Pyridoxal phosphate (R00174, EC 2.7.1.35). Catalysed by pyridoxine kinase: bcf_27180.
  L-Methionine => S-Adenosyl-L-methionine. Orthophosphate + Diphosphate + S-Adenosyl-L-methionine <=> ATP + L-Methionine + H2O (R00177, EC 2.5.1.6). Catalysed by S-adenosylmethionine synthetase: bcf_23920.
  Nicotinate => Nicotinate D-ribonucleotide. Nicotinate D-ribonucleotide + Diphosphate + ADP + Orthophosphate <=> Nicotinate + 5-Phospho-alpha-D-ribose 1-diphosphate + ATP + H2O + H+ (R01724, EC 6.3.4.21). Catalysed by nicotinate phosphoribosyltransferase: bcf_03050, bcf_23525.
  Cob(I)alamin => Cobamide coenzyme. ATP + Cob(I)alamin <=> Triphosphate + Cobamide coenzyme (R01492, EC 2.5.1.17). Catalysed by cob(I)alamin adenosyltransferase: bcf_07480.
  Pyridoxine <=> Pyridoxine phosphate. ATP + Pyridoxine <=> ADP + Pyridoxine phosphate (R01909, EC 2.7.1.35). Catalysed by pyridoxine kinase: bcf_27180.
  3-(4-Hydroxyphenyl)pyruvate => Homogentisate. 3-(4-Hydroxyphenyl)pyruvate + Oxygen <=> Homogentisate + CO2 (R02521, EC 1.13.11.27). Catalysed by 4-hydroxyphenylpyruvate dioxygenase: bcf_01345.
  L-Cysteine => [Enzyme]-S-sulfanylcysteine. [Enzyme]-cysteine + L-Cysteine <=> [Enzyme]-S-sulfanylcysteine + L-Alanine (R07460, EC 2.8.1.7). Catalysed by cysteine desulfurase: bcf_21870, bcf_22045, bcf_23320.
  Octanoic acid => [Lipoyl-carrier protein E2]-N6-octanoyl-L-lysine. ATP + Octanoic acid + Lipoyl-carrier protein E2 <=> [Lipoyl-carrier protein E2]-N6-octanoyl-L-lysine + AMP + Diphosphate (R12429, EC 6.3.1.20). Catalysed by lipoate---protein ligase: bcf_05500.
  7,8-Dihydrobiopterin => Tetrahydrobiopterin. Tetrahydrobiopterin + NADP+ <=> 7,8-Dihydrobiopterin + NADPH + H+ (R11765, EC 1.5.1.3). Catalysed by dihydrofolate reductase: bcf_11225.
  THF-polyglutamate <=> THF-polyglutamate. ATP + THF-polyglutamate(n) + L-Glutamate <=> ADP + Orthophosphate + THF-polyglutamate(n+1) (R04241, EC 6.3.2.17). Catalysed by dihydrofolate synthase / folylpolyglutamate synthase: bcf_22295.

Modules complete in this genome
  Riboflavin biosynthesis, plants and bacteria, GTP => riboflavin/FMN/FAD (M00125)
  Tetrahydrofolate biosynthesis, GTP => THF (M00126)
  Adenine ribonucleotide biosynthesis, IMP => ADP,ATP (M00049)
  Pyrimidine ribonucleotide biosynthesis, UMP => UDP/UTP,CDP/CTP (M00052)
  C1-unit interconversion, prokaryotes (M00140)
  NAD biosynthesis, aspartate => quinolinate => NAD (M00115)
  Menaquinone biosynthesis, chorismate (+ polyprenyl-PP) => menaquinol (M00116)
  Pantothenate biosynthesis, valine/L-aspartate => pantothenate (M00119)
  Coenzyme A biosynthesis, pantothenate => CoA (M00120)
  Biotin biosynthesis, pimeloyl-ACP/CoA => biotin (M00123)
  Pimeloyl-ACP biosynthesis, BioC-BioH pathway, malonyl-ACP => pimeloyl-ACP (M00572)
  Siroheme biosynthesis, glutamyl-tRNA => siroheme (M00846)
  Lipoic acid biosynthesis, animals and bacteria, octanoyl-ACP => dihydrolipoyl-H => dihydrolipoyl-E2 (M00883)
  Molybdenum cofactor biosynthesis, GTP => molybdenum cofactor (M00880)
  Heme biosynthesis, bacteria, glutamyl-tRNA => coproporphyrin III => heme (M00926)
  Pyridoxal phosphate biosynthesis, R5P + glyceraldehyde-3P + glutamine => pyridoxal-P (M00916)
